SRR9274600.asm1 (Gibbons-Lab/2021_microbiome_course_data), a genome-scale metabolic model of an organism or community that the file does not name: subsystems with one or two reactions
The model file names no subsystems; reactions are grouped by the subsystem or pathway that their identifiers have in BiGG, VMH, KEGG or MetaCyc, so a group may be only a fragment of its pathway.

Alternate Carbon
1. 1,3-propanediol dehydrogenase (13PPDH2_1)
   H+ + L-Lactaldehyde + NADPH <=> 1,3-Propanediol + NADP+  (cytosol)
   Genes: k141_189_34

Pantothenate and CoA biosynthesis
1. 2-dehydropantoate formaldehyde-lyase (3-methyl-2-oxobutanoate-forming) (2DHPFALDL), EC 2.1.2.11, 4.1.2.12
   2-Dehydropantoate <=> 3-Methyl-2-oxobutanoate + Formaldehyde  (cytosol)
   Genes: k141_200_132
2. Pantoate---beta-alanine ligase (PBAL), EC 6.3.2.1
   Beta-Alanine + ATP + (R)-Pantoate => AMP + H+ + (R)-Pantothenate + Diphosphate  (cytosol)
   Genes: k141_58_15

Ubiquinone and other terpenoid-quinone biosynthesis
1. 2 succinyl 6 hydroxy 2 4 cyclohexadiene 1 carboxylate synthase (2S6HCCi), EC 2.2.1.9, 2.5.1.64, 4.1.1.71, 4.1.3.-, 4.2.99.20
   2-Oxoglutarate + H+ + Isochorismate <=> 2-Succinyl-6-hydroxy-2,4-cyclohexadiene-1-carboxylate + CO2 + Pyruvate  (cytosol)
   Genes: k141_155_15
2. R05611 (OPP)
   All-trans-Heptaprenyl diphosphate + Isopentenyl diphosphate => All-trans-Octaprenyl diphosphate + Diphosphate  (cytosol)
   Genes: k141_176_18

Benzoate degradation
1. 3-oxoadipyl-CoA thiolase (3OXCOAT), EC 2.3.1.16, 2.3.1.174
   CoA + 3-Oxoadipyl-CoA => Acetyl-CoA + Succinyl-CoA  (cytosol)
2. 4 carboxymuconolactone decarboxylase (CMLDC), EC 4.1.1.44
   4-Carboxymuconolactone + H+ => 5-Oxo-4,5-dihydrofuran-2-acetate + CO2  (cytosol)
   Genes: k141_202_35

Pentose and glucuronate interconversions
1. Alpha-N-arabinofuranosidase (ABFA)
   Alpha-L-Arabinan (3 subunits) + 2 H2O => 3 L-Arabinose  (extracellular space)
   Genes: k141_125_86

Alternate Carbon, Butanediol Metabolism
1. Acetoin dehydrogenase (ACTD2)
   R Acetoin + CoA + NAD+ => Acetaldehyde + Acetyl-CoA + H+ + NADH  (cytosol)
   Genes: k141_125_130 and k141_59_36

Coenzymes and prosthetic groups
1. 4 amino 5 hydroxymethyl 2 methylpyrimidine synthetase (AHMMPS_1)
   5-amino-1-(5-phospho-D-ribosyl)imidazole + H2O => 4-Amino-5-hydroxymethyl-2-methylpyrimidine + Glycolaldehyde + 0.5 O2 + Phosphate  (cytosol)
   Genes: k141_200_99
2. Biotin synthase (BTS_1), EC 2.8.1.6
   Dethiobiotin + 2 Sulfur => Biotin + Hydrogen sulfide  (cytosol)
   Genes: k141_202_97

Amino acid metabolism: Cysteine and Methionine metabolism
1. O-aceytlhomoserine thiol lyase (AHSERL2_1)
   O Acetyl L homoserine + Hydrogen sulfide => Acetate + L-Homocysteine + H+  (cytosol)
   Genes: k141_109_211

Purine metabolism (De novo)
1. Phosphoribosylaminoimidazole carboxylase  ATP dependent (AIRC1)
   5-amino-1-(5-phospho-D-ribosyl)imidazole + ATP + CO2 + H2O => 5-amino-1-(5-phospho-D-ribosyl)imidazole-4-carboxylate + ADP + 2 H+ + Phosphate  (cytosol)
   Genes: k141_103_20
2. Phosphoribosylamine---glycine ligase (PPRGL), EC 6.3.4.13
   ATP + Glycine + 5-Phospho-beta-D-ribosylamine <=> ADP + N1-(5-Phospho-D-ribosyl)glycinamide + H+ + Phosphate  (cytosol)
   Genes: k141_176_8

IMP Biosynthesis
1. Phosphoribosylaminoimidazole carboxylase (AIRCr), EC 4.1.1.21
   5-amino-1-(5-phospho-D-ribosyl)imidazole + CO2 <=> 5-amino-1-(5-phospho-D-ribosyl)imidazole-4-carboxylate + H+  (cytosol)
   Genes: k141_103_20 or (k141_103_20 and k141_156_14)

Glycerolipid metabolism
1. Alcohol dehydrogenase  glycerol  NADP (ALCD19y), EC 1.1.1.2, 1.1.1.21, 1.1.1.372, 1.1.1.72
   D-Glyceraldehyde + H+ + NADPH <=> Glycerol + NADP+  (cytosol)
   Genes: k141_62_46

1 2 Propanediol Catabolism
1. Alcohol dehydrogenase Propanal (ALCD3ir), EC 1.1.1.1, 1.1.1.2, 1.1.1.202, 1.1.1.21, 1.1.1.51
   H+ + NADH + Propanal <=> NAD+ + 1-Propanol  (cytosol)
   Genes: k141_62_46

Phenylalanine, tyrosine and tryptophan biosynthesis
1. Anthranilate synthase 2 (ANS2), EC 4.1.3.27
   Chorismate + Ammonium => Anthranilate + H2O + H+ + Pyruvate  (cytosol)
   Genes: k141_189_37 or k141_189_38 or (k141_189_37 and k141_189_38)
2. Quinate dehydrogenase  NADP (QUIDHy)
   NADP+ + Quinate <=> 3-Dehydroquinate + H+ + NADPH  (cytosol)
   Genes: k141_77_7

beta-Alanine metabolism
1. Nalpha-(beta-alanyl)-L-histidine hydrolase IR (NBAHH_ir)
   L-Carnosine + H2O => Beta-Alanine + L-Histidine  (cytosol)
   Genes: k141_67_13
2. B alanine pyruvate aminotransferase (APATr), EC 2.6.1.18
   Beta-Alanine + Pyruvate <=> L-Alanine + Malonate semialdehyde  (cytosol)
   Genes: k141_202_97

Alanine, aspartate and glutamate metabolism
1. Aspartate 4-decarboxylase (ASP4DC), EC 4.1.1.12
   L-Aspartate + H+ => L-Alanine + CO2  (cytosol)
   Genes: k141_53_81

Cell Envelope Biosynthesis, Cellulose Metabolism
1. Beta glucosidase  periplasmic (BGLApp)
   Cellobiose + H2O => 2 D-Glucose  (periplasm)
   Genes: k141_100_53

Alternate Carbon and Nitrogen source, Nucleotide Metabolism
1. Beta ureidopropionase (BUP)
   3-Ureidoisobutyrate + H2O + 2 H+ => L-3-Amino-isobutanoate + CO2 + Ammonium  (cytosol)

Other function
1. Choline dehydrogenase  FAD dependent (CHOLD2), EC 1.1.99.1
   Choline + FAD => Betaine aldehyde + FADH2  (cytosol)
   Genes: k141_62_46

Alternate Carbon and Nitrogen source, D Amino acids Metabolism
1. D Amino acid dehydrogenase  D met (DAAD4)
   FAD + H2O + D-Methionine => 2-keto-4-methylthiobutyrate + FADH2 + Ammonium  (cytosol)

Pyrimidine Biosynthesis
1. Dihydoorotic acid dehydrogenase (DHORD_NAD), EC 1.3.1.14
   NADH + Orotate + H+ => (S)-Dihydroorotate + NAD+  (cytosol)
   Genes: k141_102_19

Alternate Carbon, Ascorbate and Aldarate Metabolism
1. Ketoglutarate semialdehyde dehydrogenase (DOPDH)
   2 5 Dioxopentanoate + H2O + NADP+ <=> 2-Oxoglutarate + 2 H+ + NADPH  (cytosol)

Methionine Salvage
1. Enolase-phosphatase E1 (ENOPH), EC 3.1.3.77
   2,3-diketo-5-methylthio-1-phosphopentane + H2O => 1,2-Dihydroxy-5-(methylthio)pent-1-en-3-one + Phosphate  (cytosol)

Energy Metabolism
1. Menaquinone:FAD oxidoreductase (FADMQOR)
   FADH2 + Menaquinone 8 => FAD + Menaquinol 8  (cytosol)
   Genes: k141_118_72 or (k141_118_72 and k141_118_73)

Methane metabolism
1. Formate dehydrogenase (FDH), EC 1.2.1.2
   Formate + NAD+ => CO2 + NADH  (cytosol)
   Genes: k141_159_55 or k141_210_7

Phosphate and sulfur
1. FMN dependent monooxygenase  taurine (FDMO4_1)
   Flavin mononucleotide reduced C17H21N4O9P + O2 + Taurine => Aminoacetaldehyde C2H5NO + FMN C17H19N4O9P + H2O + H+ + Sulfite  (cytosol)

Photosynthesis
1. Ferredoxin---NADP+ reductase (FNOR), EC 1.18.1.2
   2 Reduced ferredoxin + H+ + NADP+ <=> 2 Oxidized ferredoxin + NADPH  (cytosol)
   Genes: k141_189_52
2. Mehler reaction (MEHLER), EC 1.6.3.2
   H+ + NADPH + 0.5 O2 => H2O + NADP+  (cytosol)
   Genes: k141_75_70

Cholesterol metabolism
1. Farnesyltranstransferase (FRTT), EC 2.5.1.29
   Farnesyl diphosphate + Isopentenyl diphosphate => Geranylgeranyl diphosphate + Diphosphate  (cytosol)
   Genes: k141_106_39 or k141_176_18 or k141_62_78

Lysine degradation
1. GCDH
   Glutaryl-CoA mitochondria <=> Crotonoyl-CoA + CO2 + H+  (cytosol)

Glucan Metabolism
1. Glucan hydrolysis by beta-1,4- and beta-1,3 glucosidase (GLS)
   Beta-1,3/1,4-glucan (Barley, n=4, Glc beta1->3,4 Glc) + 3 H2O => 4 D-Glucose  (cytosol)
   Genes: k141_31_16 or k141_94_93
2. Glucan hydrolysis by beta-1,4- and beta-1,3 glucosidase (GLS2)
   Beta-1,3/1,4-glucan (Barley, n=6, Glc beta1->3,4 Glc) + 5 H2O => 6 D-Glucose  (cytosol)
   Genes: k141_31_16 or k141_94_93

Photorespiration/Glyoxylate Degredation
1. Gylcine dehydrogenase (deamidating) (GLYDHDA)
   Glyoxylate + H+ + NADH + Ammonium => Glycine + H2O + NAD+  (cytosol)
   Genes: k141_93_1

Calvin cycle/Pentose phosphate pathway
1. Glyoxalase I; Ni-dependent (GLYOX_1), EC 4.4.1.5
   (R)-S-Lactoylglutathione <=> Reduced glutathione + Methylglyoxal  (cytosol)
   Genes: k141_48_19

Glutathione metabolism
1. Glutathione peroxidase (GTHPe), EC 1.11.1.9
   2 Reduced glutathione + Hydrogen peroxide => Oxidized glutathione + 2 H2O  (extracellular space)
   Genes: k141_127_31
2. Glutathione peridoxase (GTHPi), EC 1.11.1.9
   2 Reduced glutathione + Hydrogen peroxide => Oxidized glutathione + 2 H2O  (cytosol)
   Genes: k141_127_31 or k141_167_51

Hydrogen production
1. Bidirectional [NiFe] Hydrogenase (H2ASE_syn), EC 1.12.1.3, 1.12.1.5
   H+ + NADPH <=> Hydrogen + NADP+  (cytosol)
   Genes: k141_210_7 and k141_210_9

Nitrite metabolism
1. Hydroxylamine reductase (HAMR), EC 1.7.1.10, 1.7.99.1
   2 H+ + Hydroxylamine + NADH <=> H2O + NAD+ + Ammonium  (cytosol)
   Genes: k141_200_122
2. NTRARz
   Nitrate + Reduced thioredoxin => H2O + Nitrite + Oxidized thioredoxin  (cytosol)
   Genes: k141_167_51

Teichoic acid biosynthesis
1. Trans-hexaprenyltranstransferase (HEXTT), EC 2.5.1.-
   All trans Hexaprenyl diphosphate + Isopentenyl diphosphate => All-trans-Heptaprenyl diphosphate + Diphosphate  (cytosol)
   Genes: k141_176_18

Tyrosine metabolism
1. 2-hydroxyhepta-2,4-diene-1,7-dioate isomerase (HHDDI)
   2-Hydroxyhepta-2-4-dienedioate <=> 2-Oxohept-3-ene-1,7-dioate  (cytosol)
   Genes: k141_142_70
2. 2-oxo-hept-3-ene-1,7-dioate hydratase (OHEDH), EC 4.2.1.-
   2-Oxohept-3-ene-1,7-dioate + H2O => 2,4-Dihydroxyhept-2-enedioate  (cytosol)

Sulfite metabolism
1. 3-Mercaptopyruvate:Cyanide Sulfurtransferase (HMR_6515)
   Mercaptopyruvate + Sulfite => Pyruvate + Thiosulfate  (cytosol)

Citrate cycle (TCA cycle)
1. Isocitrate dehydrogenase (NAD) (ICDHx), EC 1.1.1.286, 1.1.1.41
   Isocitrate + NAD+ <=> 2-Oxoglutarate + CO2 + NADH  (cytosol)
   Genes: k141_106_51

Fatty acid elongation
1. B-ketoacyl synthetase (palmitate, n-C16:0) (KAS8), EC 2.3.1.41, 2.3.1.85
   Acetyl-CoA + 20 H+ + 7 Malonyl CoA + 14 NADPH => 7 CO2 + 8 CoA + 6 H2O + Hexadecanoate (n-C16:0) + 14 NADP+  (cytosol)
   Genes: (k141_114_15 and k141_21_25) or (k141_110_6 and k141_21_25 and k141_62_32) or (k141_110_6 and k141_114_15 and k141_21_25 and k141_62_32 and k141_77_18)

L-alpha-aminoadipic acid (L-AAA) biosynthesis
1. R00457 (LAT)
   2-Oxoglutarate + L-Lysine <=> L 2 Aminoadipate 6 semialdehyde + L-Glutamate  (cytosol)

Laminarine Metabolism
1. Laminaribiase (LMN2)
   H2O + Laminaribiose => 2 D-Glucose  (cytosol)
   Genes: k141_31_16 or k141_94_93

Membrane Metabolism
1. MCBTS3
   ATP + (R)-3-Hydroxybutanoate + 2 L-Lysine + 2 NADP+ + 3.5 O2 + Octanoyl-CoA (n-C8:0CoA) + Salicylate + L-Serine => ADP + Carboxymycobactin T (R=8 carbon, final carbon is carboxyl group) + CO2 + CoA + 5 H2O + 2 H+ + 2 NADPH + Phosphate  (cytosol)
   Genes: k141_110_6

Cofactor and Prosthetic Group Biosynthesis, Terpenoid backbone biosynthesis
1. 2-C-methyl-D-erythritol 4-phosphate cytidylyltransferase (MEPCT_1)
   2-C-methyl-D-erythritol 4-phosphate + CTP + H+ => 4-(cytidine 5'-diphospho)-2-C-methyl-D-erythritol + Diphosphate  (cytosol)
   Genes: k141_142_40

Cell Wall/Membrane/Envelope Metabolism
1. Myo-inositol 1-phosphatase (MI1PP_1)
   H2O + 1D-myo-Inositol 1-phosphate => Myo-Inositol + Phosphate  (cytosol)
   Genes: k141_167_79
2. UDP-N-acetylglucosamine 1-carboxyvinyltransferase (UAGCVT_1)
   Phosphoenolpyruvate + UDP-N-acetyl-D-glucosamine => Phosphate + UDP-N-acetyl-3-O-(1-carboxyvinyl)-D-glucosamine  (cytosol)
   Genes: k141_75_140

Cofactor biosynthesis: Folate biosynthesis
1. 5, 10 methylenetetrahydrofolate reductase NADPH (MTHFR3_1), EC 1.5.1.20
   2 H+ + 5,10-Methylenetetrahydrofolate + NADPH => 5-Methyltetrahydrofolate + NADP+  (cytosol)
   Genes: k141_29_6 or k141_31_6

Respiratory chain
1. NDH 1 (NDH_1)
   3 H+ [cytosol] + Menaquinone 6 [cytosol] + NADPH [cytosol] => 2 H+ [extracellular space] + Menaquinol 6 [cytosol] + NADP+ [cytosol]
   Genes: k141_210_8 and k141_75_14 and k141_75_16 and k141_75_20 and k141_75_22 and k141_75_23

Other
1. Ammomnium proton dissociation (NH3c)
   H+ + Ammonia <=> Ammonium  (cytosol)
   Genes: none (spontaneous)

NO3 transport
1. Nitrate transport, extracellular (NO3t)
   Nitrate [extracellular space] <=> Nitrate [cytosol]
   Genes: k141_83_18

Biomass and maintenance functions
1. Nucleoside-triphosphatase (ATP) (NTP1), EC 3.6.1.15, 3.6.1.3, 3.6.1.5, 3.6.1.8, 3.6.3.1, 3.6.3.10, 3.6.3.11, 3.6.3.12, 3.6.3.14, 3.6.3.15, 3.6.3.16, 3.6.3.17, 3.6.3.18, 3.6.3.19, 3.6.3.2, 3.6.3.20, 3.6.3.21, 3.6.3.22, 3.6.3.23, 3.6.3.24, 3.6.3.25, 3.6.3.26, 3.6.3.27, 3.6.3.28, 3.6.3.29, 3.6.3.3, 3.6.3.30, 3.6.3.31, 3.6.3.32, 3.6.3.33, 3.6.3.34, 3.6.3.35, 3.6.3.36, 3.6.3.37, 3.6.3.38, 3.6.3.39, 3.6.3.4, 3.6.3.40, 3.6.3.41, 3.6.3.42, 3.6.3.43, 3.6.3.44, 3.6.3.46, 3.6.3.47, 3.6.3.48, 3.6.3.49, 3.6.3.5, 3.6.3.50, 3.6.3.51, 3.6.3.52, 3.6.3.53, 3.6.3.54, 3.6.3.6, 3.6.3.7, 3.6.3.8, 3.6.3.9, 3.6.4.1, 3.6.4.10, 3.6.4.11, 3.6.4.12, 3.6.4.13, 3.6.4.2, 3.6.4.3, 3.6.4.4, 3.6.4.5, 3.6.4.6, 3.6.4.7, 3.6.4.8, 3.6.4.9
   ATP + H2O => ADP + H+ + Phosphate  (cytosol)
   Genes: k141_109_141 or k141_56_10
2. ATP maintenance requirement (ATPM), EC 3.6.1.15, 3.6.1.3, 3.6.1.5
   ATP + H2O => ADP + H+ + Phosphate  (cytosol)

Aromatic Acid Breakdown
1. OPET decarboxylase (OPETDC)
   5-Carboxy-2-oxohept-3-enedioate + H+ => 2-Hydroxyhepta-2-4-dienedioate + CO2  (cytosol)
   Genes: k141_142_70

Phosphonate and phosphate metabolism
1. PPPM
   3 H+ + Phosphoenolpyruvate <=> 3-Phosphonopyruvate  (cytosol)
2. P3PCL
   3-Phosphonopyruvate <=> Phosphonoacetaldehyde + CO2 + 2 H+  (cytosol)

aminophosphonate metabolism
1. Phosphonoacetaldehyde hydrolase (PALDH), EC 3.11.1.1
   Phosphonoacetaldehyde + H2O => Acetaldehyde + Phosphate  (cytosol)
   Genes: k141_109_36

Gluconeogenesis
1. Pyruvate dehydrogenase (lipoamide) (PDHa), EC 1.2.4.1
   H+ + Lipoamide + Pyruvate => S-Acetyldihydrolipoamide + CO2  (cytosol)
   Genes: k141_125_131
2. Pyruvate dehydrogenase (dihydrolipoamide) reversible (PDHbr), EC 2.3.1.12, 2.3.1.168
   S-Acetyldihydrolipoamide + CoA <=> Acetyl-CoA + Dihydrolipoamide  (cytosol)
   Genes: k141_125_131

Vitamin B6 metabolism
1. Pyridoxamine-pyruvic transaminase (PDYXPT_c)
   Pyridoxamine + Pyruvate <=> L-Alanine + Pyridoxal  (cytosol)
2. Pyridoxine oxidase (PYDXNO), EC 1.1.3.12, 1.4.3.5
   O2 + Pyridoxine => Hydrogen peroxide + Pyridoxal  (cytosol)
   Genes: k141_48_16

Phenylalanine metabolism
1. Phenethylamine oxidase (PEAMNO), EC 1.4.3.21, 1.4.3.22, 1.4.3.4, 1.4.3.6
   H2O + O2 + Phenethylamine => Hydrogen peroxide + Ammonium + Phenylacetaldehyde  (cytosol)

Inorganic polyphosphates metabolism
1. Polyphosphate utilization  GDP dependent (PPK50_B)
   47 GDP + Polyphosphate 50 => 47 GTP + Inorganic triphosphate  (cytosol)
   Genes: k141_75_152
2. Polyphosphate kinase  PolyP synthesis (PPK50r)
   47 ATP + Inorganic triphosphate <=> 47 ADP + Polyphosphate 50  (cytosol)
   Genes: k141_75_152

CoA Biosynthesis
1. 4'-Phosphopantothenate:L-cysteine ligase (PPNCL3), EC 6.3.2.5
   D-4'-Phosphopantothenate + ATP + L-Cysteine => N-((R)-4-Phosphopantothenoyl)-L-cysteine + AMP + H+ + Diphosphate  (cytosol)
   Genes: k141_139_6

Translation
1. Pseudouridylate synthase (PSUDS)
   Alpha-D-Ribose 5-phosphate + Uracil => H2O + Pseudouridine 5 phosphate  (cytosol)
   Genes: k141_180_36 or k141_62_92

Pyridoxine Metabolism
1. Pyridoxal oxidase (PYDXO), EC 1.4.3.5
   2 Hydrogen peroxide + Pyridoxamine => 2 H2O + Ammonium + 0.5 O2 + Pyridoxal  (cytosol)
   Genes: k141_48_16

Raffinose Metabolism
1. Raffinose hydrolyzing enzyme (RAFH), EC 3.2.1.26
   H2O + Raffinose => D-Fructose + Melibiose  (cytosol)
   Genes: k141_184_58

ROS Detoxification
1. Superoxide dismutase (SPODM), EC 1.15.1.1
   2 H+ + 2 Superoxide anion => Hydrogen peroxide + O2  (cytosol)
   Genes: k141_200_104

Glycogen and sucrose metabolism
1. Sucrose phosphate synthase (SPS), EC 2.4.1.14
   D-Fructose 6-phosphate + UDPglucose => H+ + Sucrose 6-phosphate + UDP  (cytosol)
   Genes: k141_159_37

FUM transport
1. Succinate:fumarate antiporter (SUCFUMt)
   Fumarate [extracellular space] + Succinate [cytosol] <=> Fumarate [cytosol] + Succinate [extracellular space]
   Genes: k141_194_8

Thiamin Biosynthesis
1. THZSN
   L-Cysteine + 1-deoxy-D-xylulose + L-Tyrosine => 4-Hydroxy-benzyl alcohol + 4-Methyl-5-(2-hydroxyethyl)-thiazole + CO2 + H2O + 2 H+ + Ammonium + Pyruvate  (cytosol)
   Genes: k141_200_97

Tryptophan metabolism
1. Tryptophan transaminase (TRPTA), EC 2.6.1.27
   2-Oxoglutarate + L-Tryptophan <=> L-Glutamate + Indolepyruvate  (cytosol)
   Genes: k141_109_203 or k141_142_28 or k141_51_15 or k141_62_84

Aminosugar metabolism
1. UDP-N-acetyl-D-glucosamine 2-epimerase (Hydrolysis) (UAG2EMA), EC 3.2.1.183, 5.1.3.14, 5.1.3.7
   H2O + UDP-N-acetyl-D-glucosamine <=> N-Acetyl-D-mannosamine + H+ + UDP  (cytosol)
   Genes: k141_101_31 or k141_159_4 or k141_171_11 or k141_176_112 or k141_200_30
2. UDP-N-acetylglucosamine 4-epimerase (UAG4Ei), EC 5.1.3.2, 5.1.3.7
   UDP-N-acetyl-D-glucosamine <=> UDP-N-acetyl-D-galactosamine  (cytosol)
   Genes: k141_171_11 or k141_200_67